reconB (resendislab/Modeling_Heterogeneity_Cancer_Metabolism_MICOM): Glycerophospholipid metabolism
Organism: Homo sapiens
18 reactions and 26 genes.

- CDP-diacylglycerol(2-) + myo-inositol <=> H+ + CMP(2-) + 1-phosphatidyl-1D-myo-inositol(1-) in the cytoplasm. phosphatidylinositol synthase (Homo sapiens) (EC 2.7.8.11), encoded by CDIPT [HGNC:1769]. PMID 2425833. NJ - reversibility of enzyme found in lit by NCD
- ATP(4-) + diglyceride <=> ADP(3-) + H+ + phosphatidate(2-) in the cytoplasm. Diacylglycerol phosphate kinase (homo sapiens) (EC 2.7.1.107), encoded by DGKA [HGNC:2849] or DGKB [HGNC:2850] or DGKD [HGNC:2851] or DGKE [HGNC:2852] or DGKG [HGNC:2853] or DGKH [HGNC:2854] or DGKI [HGNC:2855] or DGKQ [HGNC:2856] or DGKZ [HGNC:2857].
- H2O + phosphatidyl-L-serine(1-) <=> H+ + phosphatidate(2-) + L-serine in the cytoplasm. RE3301 (EC 3.1.4.4), encoded by PLD2 [HGNC:9068]. PMID 11182251.
- L-serine + phosphatidylethanolamine <=> ethanolaminium(1+) + phosphatidyl-L-serine(1-) in the cytoplasm. Phosphatidylserine synthase homo sapiens (EC 2.7.8.8), encoded by PTDSS2 [HGNC:15463]. phosphatidylethanolamine version as substrate NJ
- H2O + O-phosphonatoethanaminium(1-) => phosphate + ethanolaminium(1+) in the cytoplasm. ethanolamine phosphate phosphatase (EC 3.1.3.75), encoded by PHOSPHO1 [HGNC:16815]. PMID 15175005. no high energy phosphate compounds found associated w/ rxn NJ
- H2O + 1-lysophosphatidylcholine => H+ + fatty acid anion + choline alfoscerate in the cytoplasm. lysophospholipase, encoded by LGALS13 [HGNC:15449] or CLC [HGNC:2014] or PLA2G4A [HGNC:9035]. PMID 9430701. phosphatidyl choline degradation NJ
- H2O + choline alfoscerate => H+ + choline + sn-glycerol 3-phosphate(2-) in the cytoplasm. Glycerophosphodiester phosphodiesterase (Glycerophosphocholine) (EC 3.1.4.46), no gene assigned.
- ATP(4-) + choline => ADP(3-) + H+ + choline phosphate(1-) in the cytoplasm. Choline kinase (EC 2.7.1.32), encoded by CHKA [HGNC:1937] or CHKB [HGNC:1938].
- H2O + choline phosphate(1-) => phosphate + choline in the cytoplasm. choline phosphate phosphatase (EC 2.7.7.15), encoded by PHOSPHO1 [HGNC:16815]. PMID 15175005. no high energy phosphate compounds found associated w/ rxn NJ
- NAD(1-) + sn-glycerol 3-phosphate(2-) <=> H+ + NADH(2-) + glycerone phosphate(2-) in the cytoplasm. glycerol-3-phosphate dehydrogenase (NAD) (EC 1.1.1.94), encoded by GPD1 [HGNC:4455]. PMID 11385633, 7772607. NAD-specific; see also G3PD2
- CDP-diacylglycerol(2-) + sn-glycerol 3-phosphate(2-) + 2 H+ => CMP(2-) + phosphatidylglycerol phosphate in the cytoplasm. phosphatidyl-CMP: glycerophosphate phosphatidyltransferase (EC 2.7.8.11), encoded by PGS1 [HGNC:30029]. PMID 10799718.
- H2O + phosphatidylglycerol phosphate => phosphate + phosphatidylglycerol(1-) + 3 H+ in the cytoplasm. Phosphatidylglycerol phosphate phosphatase (homo sapiens) (EC 3.1.3.27), encoded by PTPMT1 [HGNC:26965]. PMID 10799718.
- CDP-diacylglycerol(2-) + phosphatidylglycerol(1-) + H+ => CMP(2-) + cardiolipin in the cytoplasm. cardiolipin synthase (homo sapiens), encoded by CRLS1 [HGNC:16148]. PMID 10799718.
- H2O + phosphatidylcholine => H+ + phosphatidate(2-) + choline in the cytoplasm. choline phosphatase (EC 3.1.4.4), encoded by PLD1 [HGNC:9067] or PLD2 [HGNC:9068]. PMID 9395408, 9582313.
- 3 S-adenosyl-L-methionine + phosphatidylethanolamine => 3 S-adenosyl-L-homocysteine + 3 H+ + phosphatidylcholine in the endoplasmic reticulum. phosphatidylethanolamine N-methyltransferase (EC 2.1.1.17), encoded by PEMT [HGNC:8830]. PMID 9989271. for human Catalyzes three sequential methylation of phosphatidylethanolamine (PE) by AdoMet, thus producing phosphatidylcholine (PC). [Swiss-Prot] NJ
- H+ + phosphatidyl-L-serine(1-) => CO2 + phosphatidylethanolamine in the mitochondrion. Phosphatidylserine decarboxylase (EC 4.1.1.65), encoded by PISD [HGNC:8999]. PMID 15052331, 9370338. modified from TV version for hs NJ
- H2O + O-phosphonatoethanaminium(1-) => ammonium + phosphate + acetaldehyde in the cytoplasm. Ethanolamine-phosphate phospho-lyase (deaminating) EC:4.2.3.2, encoded by ETNPPL [HGNC:14404]. PMID 5498429.
- S-adenosyl-L-methionine + O-phosphonatoethanaminium(1-) <=> H+ + S-adenosyl-L-homocysteine + N-methylethanolaminium phosphate(1-) in the cytoplasm. S-Adenosyl-L-methionine:ethanolamine-phosphate N-methyltransferase Glycerophospholipid metabolism EC:2.1.1.103, no gene assigned. PMID 2403362.